Choline-phosphate cytidylyltransferase A (gene PCYT1A, UniProt P49585, HMDBP00755, locus 3q29); also called CCT A, CCT-alpha, CT A, CTP:phosphocholine cytidylyltransferase A, Phosphorylcholine transferase A (part 2 of 15)

Organism: Homo sapiens

Associated metabolites:
DG(22:4(7Z,10Z,13Z,16Z)/18:1(9Z)/0:0); DG(22:4(7Z,10Z,13Z,16Z)/18:2(9Z,12Z)/0:0); DG(22:4(7Z,10Z,13Z,16Z)/18:3(6Z,9Z,12Z)/0:0); DG(22:4(7Z,10Z,13Z,16Z)/18:3(9Z,12Z,15Z)/0:0); DG(22:4(7Z,10Z,13Z,16Z)/18:4(6Z,9Z,12Z,15Z)/0:0); DG(22:4(7Z,10Z,13Z,16Z)/20:0/0:0); DG(22:4(7Z,10Z,13Z,16Z)/20:1(11Z)/0:0); DG(22:4(7Z,10Z,13Z,16Z)/20:2(11Z,14Z)/0:0); DG(22:4(7Z,10Z,13Z,16Z)/20:3(5Z,8Z,11Z)/0:0); DG(22:4(7Z,10Z,13Z,16Z)/20:3(8Z,11Z,14Z)/0:0); DG(22:4(7Z,10Z,13Z,16Z)/20:4(5Z,8Z,11Z,14Z)/0:0); DG(22:4(7Z,10Z,13Z,16Z)/20:4(8Z,11Z,14Z,17Z)/0:0); DG(22:4(7Z,10Z,13Z,16Z)/20:5(5Z,8Z,11Z,14Z,17Z)/0:0); DG(22:4(7Z,10Z,13Z,16Z)/22:0/0:0); DG(22:4(7Z,10Z,13Z,16Z)/22:1(13Z)/0:0); DG(22:4(7Z,10Z,13Z,16Z)/22:2(13Z,16Z)/0:0); DG(22:4(7Z,10Z,13Z,16Z)/22:4(7Z,10Z,13Z,16Z)/0:0); DG(22:4(7Z,10Z,13Z,16Z)/22:5(4Z,7Z,10Z,13Z,16Z)/0:0); DG(22:4(7Z,10Z,13Z,16Z)/22:5(7Z,10Z,13Z,16Z,19Z)/0:0); DG(22:4(7Z,10Z,13Z,16Z)/22:6(4Z,7Z,10Z,13Z,16Z,19Z)/0:0); DG(22:4(7Z,10Z,13Z,16Z)/24:0/0:0); DG(22:4(7Z,10Z,13Z,16Z)/24:1(15Z)/0:0); DG(22:5(4Z,7Z,10Z,13Z,16Z)/14:0/0:0); DG(22:5(4Z,7Z,10Z,13Z,16Z)/14:1(9Z)/0:0); DG(22:5(4Z,7Z,10Z,13Z,16Z)/15:0/0:0); DG(22:5(4Z,7Z,10Z,13Z,16Z)/16:0/0:0); DG(22:5(4Z,7Z,10Z,13Z,16Z)/16:1(9Z)/0:0); DG(22:5(4Z,7Z,10Z,13Z,16Z)/18:0/0:0); DG(22:5(4Z,7Z,10Z,13Z,16Z)/18:1(11Z)/0:0); DG(22:5(4Z,7Z,10Z,13Z,16Z)/18:1(9Z)/0:0); DG(22:5(4Z,7Z,10Z,13Z,16Z)/18:2(9Z,12Z)/0:0); DG(22:5(4Z,7Z,10Z,13Z,16Z)/18:3(6Z,9Z,12Z)/0:0); DG(22:5(4Z,7Z,10Z,13Z,16Z)/18:3(9Z,12Z,15Z)/0:0); DG(22:5(4Z,7Z,10Z,13Z,16Z)/18:4(6Z,9Z,12Z,15Z)/0:0); DG(22:5(4Z,7Z,10Z,13Z,16Z)/20:0/0:0); DG(22:5(4Z,7Z,10Z,13Z,16Z)/20:1(11Z)/0:0); DG(22:5(4Z,7Z,10Z,13Z,16Z)/20:2(11Z,14Z)/0:0); DG(22:5(4Z,7Z,10Z,13Z,16Z)/20:3(5Z,8Z,11Z)/0:0); DG(22:5(4Z,7Z,10Z,13Z,16Z)/20:3(8Z,11Z,14Z)/0:0); DG(22:5(4Z,7Z,10Z,13Z,16Z)/20:4(5Z,8Z,11Z,14Z)/0:0); DG(22:5(4Z,7Z,10Z,13Z,16Z)/20:4(8Z,11Z,14Z,17Z)/0:0); DG(22:5(4Z,7Z,10Z,13Z,16Z)/20:5(5Z,8Z,11Z,14Z,17Z)/0:0); DG(22:5(4Z,7Z,10Z,13Z,16Z)/22:0/0:0); DG(22:5(4Z,7Z,10Z,13Z,16Z)/22:1(13Z)/0:0); DG(22:5(4Z,7Z,10Z,13Z,16Z)/22:2(13Z,16Z)/0:0); DG(22:5(4Z,7Z,10Z,13Z,16Z)/22:4(7Z,10Z,13Z,16Z)/0:0); DG(22:5(4Z,7Z,10Z,13Z,16Z)/22:5(4Z,7Z,10Z,13Z,16Z)/0:0); DG(22:5(4Z,7Z,10Z,13Z,16Z)/22:5(7Z,10Z,13Z,16Z,19Z)/0:0); DG(22:5(4Z,7Z,10Z,13Z,16Z)/22:6(4Z,7Z,10Z,13Z,16Z,19Z)/0:0); DG(22:5(4Z,7Z,10Z,13Z,16Z)/24:0/0:0); DG(22:5(4Z,7Z,10Z,13Z,16Z)/24:1(15Z)/0:0); DG(22:5(7Z,10Z,13Z,16Z,19Z)/14:0/0:0); DG(22:5(7Z,10Z,13Z,16Z,19Z)/14:1(9Z)/0:0); DG(22:5(7Z,10Z,13Z,16Z,19Z)/15:0/0:0); DG(22:5(7Z,10Z,13Z,16Z,19Z)/16:0/0:0); DG(22:5(7Z,10Z,13Z,16Z,19Z)/16:1(9Z)/0:0); DG(22:5(7Z,10Z,13Z,16Z,19Z)/18:0/0:0); DG(22:5(7Z,10Z,13Z,16Z,19Z)/18:1(11Z)/0:0); DG(22:5(7Z,10Z,13Z,16Z,19Z)/18:1(9Z)/0:0); DG(22:5(7Z,10Z,13Z,16Z,19Z)/18:2(9Z,12Z)/0:0); DG(22:5(7Z,10Z,13Z,16Z,19Z)/18:3(6Z,9Z,12Z)/0:0); DG(22:5(7Z,10Z,13Z,16Z,19Z)/18:3(9Z,12Z,15Z)/0:0); DG(22:5(7Z,10Z,13Z,16Z,19Z)/18:4(6Z,9Z,12Z,15Z)/0:0); DG(22:5(7Z,10Z,13Z,16Z,19Z)/20:0/0:0); DG(22:5(7Z,10Z,13Z,16Z,19Z)/20:1(11Z)/0:0); DG(22:5(7Z,10Z,13Z,16Z,19Z)/20:2(11Z,14Z)/0:0); DG(22:5(7Z,10Z,13Z,16Z,19Z)/20:3(5Z,8Z,11Z)/0:0); DG(22:5(7Z,10Z,13Z,16Z,19Z)/20:3(8Z,11Z,14Z)/0:0); DG(22:5(7Z,10Z,13Z,16Z,19Z)/20:4(5Z,8Z,11Z,14Z)/0:0); DG(22:5(7Z,10Z,13Z,16Z,19Z)/20:4(8Z,11Z,14Z,17Z)/0:0); DG(22:5(7Z,10Z,13Z,16Z,19Z)/20:5(5Z,8Z,11Z,14Z,17Z)/0:0); DG(22:5(7Z,10Z,13Z,16Z,19Z)/22:0/0:0); DG(22:5(7Z,10Z,13Z,16Z,19Z)/22:1(13Z)/0:0); DG(22:5(7Z,10Z,13Z,16Z,19Z)/22:2(13Z,16Z)/0:0); DG(22:5(7Z,10Z,13Z,16Z,19Z)/22:4(7Z,10Z,13Z,16Z)/0:0); DG(22:5(7Z,10Z,13Z,16Z,19Z)/22:5(4Z,7Z,10Z,13Z,16Z)/0:0); DG(22:5(7Z,10Z,13Z,16Z,19Z)/22:5(7Z,10Z,13Z,16Z,19Z)/0:0); DG(22:5(7Z,10Z,13Z,16Z,19Z)/22:6(4Z,7Z,10Z,13Z,16Z,19Z)/0:0); DG(22:5(7Z,10Z,13Z,16Z,19Z)/24:0/0:0); DG(22:5(7Z,10Z,13Z,16Z,19Z)/24:1(15Z)/0:0); DG(22:6(4Z,7Z,10Z,13Z,16Z,19Z)/14:0/0:0); DG(22:6(4Z,7Z,10Z,13Z,16Z,19Z)/14:1(9Z)/0:0); DG(22:6(4Z,7Z,10Z,13Z,16Z,19Z)/15:0/0:0); DG(22:6(4Z,7Z,10Z,13Z,16Z,19Z)/16:0/0:0); DG(22:6(4Z,7Z,10Z,13Z,16Z,19Z)/16:1(9Z)/0:0); DG(22:6(4Z,7Z,10Z,13Z,16Z,19Z)/18:0/0:0); DG(22:6(4Z,7Z,10Z,13Z,16Z,19Z)/18:1(11Z)/0:0); DG(22:6(4Z,7Z,10Z,13Z,16Z,19Z)/18:1(9Z)/0:0); DG(22:6(4Z,7Z,10Z,13Z,16Z,19Z)/18:2(9Z,12Z)/0:0); DG(22:6(4Z,7Z,10Z,13Z,16Z,19Z)/18:3(6Z,9Z,12Z)/0:0); DG(22:6(4Z,7Z,10Z,13Z,16Z,19Z)/18:3(9Z,12Z,15Z)/0:0); DG(22:6(4Z,7Z,10Z,13Z,16Z,19Z)/18:4(6Z,9Z,12Z,15Z)/0:0); DG(22:6(4Z,7Z,10Z,13Z,16Z,19Z)/20:0/0:0); DG(22:6(4Z,7Z,10Z,13Z,16Z,19Z)/20:1(11Z)/0:0); DG(22:6(4Z,7Z,10Z,13Z,16Z,19Z)/20:2(11Z,14Z)/0:0); DG(22:6(4Z,7Z,10Z,13Z,16Z,19Z)/20:3(5Z,8Z,11Z)/0:0); DG(22:6(4Z,7Z,10Z,13Z,16Z,19Z)/20:3(8Z,11Z,14Z)/0:0); DG(22:6(4Z,7Z,10Z,13Z,16Z,19Z)/20:4(5Z,8Z,11Z,14Z)/0:0); DG(22:6(4Z,7Z,10Z,13Z,16Z,19Z)/20:4(8Z,11Z,14Z,17Z)/0:0); DG(22:6(4Z,7Z,10Z,13Z,16Z,19Z)/20:5(5Z,8Z,11Z,14Z,17Z)/0:0); DG(22:6(4Z,7Z,10Z,13Z,16Z,19Z)/22:0/0:0); DG(22:6(4Z,7Z,10Z,13Z,16Z,19Z)/22:1(13Z)/0:0); DG(22:6(4Z,7Z,10Z,13Z,16Z,19Z)/22:2(13Z,16Z)/0:0); DG(22:6(4Z,7Z,10Z,13Z,16Z,19Z)/22:4(7Z,10Z,13Z,16Z)/0:0); DG(22:6(4Z,7Z,10Z,13Z,16Z,19Z)/22:5(4Z,7Z,10Z,13Z,16Z)/0:0); DG(22:6(4Z,7Z,10Z,13Z,16Z,19Z)/22:5(7Z,10Z,13Z,16Z,19Z)/0:0); DG(22:6(4Z,7Z,10Z,13Z,16Z,19Z)/22:6(4Z,7Z,10Z,13Z,16Z,19Z)/0:0); DG(22:6(4Z,7Z,10Z,13Z,16Z,19Z)/24:0/0:0); DG(22:6(4Z,7Z,10Z,13Z,16Z,19Z)/24:1(15Z)/0:0); DG(24:0/14:0/0:0); DG(24:0/14:1(9Z)/0:0); DG(24:0/15:0/0:0); DG(24:0/16:0/0:0); DG(24:0/16:1(9Z)/0:0); DG(24:0/18:0/0:0); DG(24:0/18:1(11Z)/0:0); DG(24:0/18:1(9Z)/0:0); DG(24:0/18:2(9Z,12Z)/0:0); DG(24:0/18:3(6Z,9Z,12Z)/0:0); DG(24:0/18:3(9Z,12Z,15Z)/0:0); DG(24:0/18:4(6Z,9Z,12Z,15Z)/0:0); DG(24:0/20:0/0:0); DG(24:0/20:1(11Z)/0:0); DG(24:0/20:2(11Z,14Z)/0:0); DG(24:0/20:3(5Z,8Z,11Z)/0:0); DG(24:0/20:3(8Z,11Z,14Z)/0:0); DG(24:0/20:4(5Z,8Z,11Z,14Z)/0:0); DG(24:0/20:4(8Z,11Z,14Z,17Z)/0:0); DG(24:0/20:5(5Z,8Z,11Z,14Z,17Z)/0:0); DG(24:0/22:0/0:0); DG(24:0/22:1(13Z)/0:0); DG(24:0/22:2(13Z,16Z)/0:0); DG(24:0/22:4(7Z,10Z,13Z,16Z)/0:0); DG(24:0/22:5(4Z,7Z,10Z,13Z,16Z)/0:0); DG(24:0/22:5(7Z,10Z,13Z,16Z,19Z)/0:0); DG(24:0/22:6(4Z,7Z,10Z,13Z,16Z,19Z)/0:0); DG(24:0/24:0/0:0); DG(24:0/24:1(15Z)/0:0); DG(24:1(15Z)/14:0/0:0); DG(24:1(15Z)/14:1(9Z)/0:0); DG(24:1(15Z)/15:0/0:0); DG(24:1(15Z)/16:0/0:0); DG(24:1(15Z)/16:1(9Z)/0:0); DG(24:1(15Z)/18:0/0:0); DG(24:1(15Z)/18:1(11Z)/0:0); DG(24:1(15Z)/18:1(9Z)/0:0); DG(24:1(15Z)/18:2(9Z,12Z)/0:0); DG(24:1(15Z)/18:3(6Z,9Z,12Z)/0:0); DG(24:1(15Z)/18:3(9Z,12Z,15Z)/0:0); DG(24:1(15Z)/18:4(6Z,9Z,12Z,15Z)/0:0); DG(24:1(15Z)/20:0/0:0); DG(24:1(15Z)/20:1(11Z)/0:0); DG(24:1(15Z)/20:2(11Z,14Z)/0:0); DG(24:1(15Z)/20:3(5Z,8Z,11Z)/0:0); DG(24:1(15Z)/20:3(8Z,11Z,14Z)/0:0); DG(24:1(15Z)/20:4(5Z,8Z,11Z,14Z)/0:0); DG(24:1(15Z)/20:4(8Z,11Z,14Z,17Z)/0:0); DG(24:1(15Z)/20:5(5Z,8Z,11Z,14Z,17Z)/0:0); DG(24:1(15Z)/22:0/0:0); DG(24:1(15Z)/22:1(13Z)/0:0); DG(24:1(15Z)/22:2(13Z,16Z)/0:0); DG(24:1(15Z)/22:4(7Z,10Z,13Z,16Z)/0:0); DG(24:1(15Z)/22:5(4Z,7Z,10Z,13Z,16Z)/0:0); DG(24:1(15Z)/22:5(7Z,10Z,13Z,16Z,19Z)/0:0); DG(24:1(15Z)/22:6(4Z,7Z,10Z,13Z,16Z,19Z)/0:0); DG(24:1(15Z)/24:0/0:0); DG(24:1(15Z)/24:1(15Z)/0:0); DG(O-16:0/18:0/0:0); PC(16:0/16:0); PC(18:1(9Z)/18:1(9Z)); PC(14:0/14:0); PC(14:0/14:1(9Z)); PC(14:0/15:0); PC(14:0/16:0); PC(14:0/16:1(9Z)); PC(14:0/18:0); PC(14:0/18:1(11Z)); PC(14:0/18:1(9Z)); PC(14:0/18:2(9Z,12Z)); PC(14:0/18:3(6Z,9Z,12Z)); PC(14:0/18:3(9Z,12Z,15Z)); PC(14:0/18:4(6Z,9Z,12Z,15Z)); PC(14:0/20:0); PC(14:0/20:1(11Z)); PC(14:0/20:2(11Z,14Z)); PC(14:0/20:3(5Z,8Z,11Z)); PC(14:0/20:3(8Z,11Z,14Z)); PC(14:0/20:4(5Z,8Z,11Z,14Z)); PC(14:0/20:4(8Z,11Z,14Z,17Z)); PC(14:0/20:5(5Z,8Z,11Z,14Z,17Z)); PC(14:0/22:0); PC(14:0/22:1(13Z)); PC(14:0/22:2(13Z,16Z)); PC(14:0/22:4(7Z,10Z,13Z,16Z)); PC(14:0/22:5(4Z,7Z,10Z,13Z,16Z)); PC(14:0/22:5(7Z,10Z,13Z,16Z,19Z)); PC(14:0/22:6(4Z,7Z,10Z,13Z,16Z,19Z)); PC(14:0/24:0); PC(14:0/24:1(15Z)); PC(14:0/P-16:0); PC(14:0/P-18:0); PC(14:0/P-18:1(11Z)); PC(14:0/P-18:1(9Z)); PC(14:1(9Z)/14:0); PC(14:1(9Z)/14:1(9Z)); PC(14:1(9Z)/15:0); PC(14:1(9Z)/16:0); PC(14:1(9Z)/16:1(9Z)); PC(14:1(9Z)/18:0); PC(14:1(9Z)/18:1(11Z)); PC(14:1(9Z)/18:1(9Z)); PC(14:1(9Z)/18:2(9Z,12Z)); PC(14:1(9Z)/18:3(6Z,9Z,12Z)); PC(14:1(9Z)/18:3(9Z,12Z,15Z)); PC(14:1(9Z)/18:4(6Z,9Z,12Z,15Z)); PC(14:1(9Z)/20:0); PC(14:1(9Z)/20:1(11Z)); PC(14:1(9Z)/20:2(11Z,14Z)); PC(14:1(9Z)/20:3(5Z,8Z,11Z)); PC(14:1(9Z)/20:3(8Z,11Z,14Z)); PC(14:1(9Z)/20:4(5Z,8Z,11Z,14Z)); PC(14:1(9Z)/20:4(8Z,11Z,14Z,17Z)); PC(14:1(9Z)/20:5(5Z,8Z,11Z,14Z,17Z)); PC(14:1(9Z)/22:0); PC(14:1(9Z)/22:1(13Z)); PC(14:1(9Z)/22:2(13Z,16Z)); PC(14:1(9Z)/22:4(7Z,10Z,13Z,16Z)); PC(14:1(9Z)/22:5(4Z,7Z,10Z,13Z,16Z)); PC(14:1(9Z)/22:5(7Z,10Z,13Z,16Z,19Z)); PC(14:1(9Z)/22:6(4Z,7Z,10Z,13Z,16Z,19Z)); PC(14:1(9Z)/24:0); PC(14:1(9Z)/24:1(15Z)); PC(14:1(9Z)/P-16:0); PC(14:1(9Z)/P-18:0); PC(14:1(9Z)/P-18:1(11Z)); PC(14:1(9Z)/P-18:1(9Z)); PC(15:0/14:0); PC(15:0/14:1(9Z)); PC(15:0/15:0); PC(15:0/16:0); PC(15:0/16:1(9Z)); PC(15:0/18:0); PC(15:0/18:1(11Z)); PC(15:0/18:1(9Z)); PC(15:0/18:2(9Z,12Z)); PC(15:0/18:3(6Z,9Z,12Z)); PC(15:0/18:3(9Z,12Z,15Z)); PC(15:0/18:4(6Z,9Z,12Z,15Z)); PC(15:0/20:0); PC(15:0/20:1(11Z)); PC(15:0/20:2(11Z,14Z)); PC(15:0/20:3(5Z,8Z,11Z)); PC(15:0/20:3(8Z,11Z,14Z)); PC(15:0/20:4(5Z,8Z,11Z,14Z)); PC(15:0/20:4(8Z,11Z,14Z,17Z)); PC(15:0/20:5(5Z,8Z,11Z,14Z,17Z)); PC(15:0/22:1(13Z)); PC(15:0/22:0); PC(15:0/22:2(13Z,16Z)); PC(15:0/22:4(7Z,10Z,13Z,16Z)); PC(15:0/22:5(4Z,7Z,10Z,13Z,16Z)); PC(15:0/22:5(7Z,10Z,13Z,16Z,19Z)); PC(15:0/22:6(4Z,7Z,10Z,13Z,16Z,19Z)); PC(15:0/24:0); PC(15:0/24:1(15Z)); PC(15:0/P-16:0); PC(15:0/P-18:0); PC(15:0/P-18:1(11Z)); PC(15:0/P-18:1(9Z)); PC(16:0/14:0); PC(16:0/14:1(9Z)); PC(16:0/15:0); PC(16:0/16:1(9Z)); PC(16:0/18:0); PC(16:0/18:1(11Z)); PC(16:0/18:1(9Z)); PC(16:0/18:2(9Z,12Z)); PC(16:0/18:3(6Z,9Z,12Z)); PC(16:0/18:3(9Z,12Z,15Z)); PC(16:0/18:4(6Z,9Z,12Z,15Z)); PC(16:0/20:0); PC(16:0/20:1(11Z)); PC(16:0/20:2(11Z,14Z)); PC(16:0/20:3(5Z,8Z,11Z)); PC(16:0/20:3(8Z,11Z,14Z)); PC(16:0/20:4(5Z,8Z,11Z,14Z)); PC(16:0/20:4(8Z,11Z,14Z,17Z)); PC(16:0/20:5(5Z,8Z,11Z,14Z,17Z)); PC(16:0/22:0); PC(16:0/22:1(13Z)); PC(16:0/22:2(13Z,16Z)); PC(16:0/22:4(7Z,10Z,13Z,16Z)); PC(16:0/22:5(4Z,7Z,10Z,13Z,16Z)); PC(16:0/22:5(7Z,10Z,13Z,16Z,19Z)); PC(16:0/22:6(4Z,7Z,10Z,13Z,16Z,19Z)); PC(16:0/24:0); PC(16:0/24:1(15Z)); PC(16:0/P-16:0); PC(16:0/P-18:0); PC(16:0/P-18:1(11Z)); PC(16:0/P-18:1(9Z)); PC(16:1(9Z)/14:0); PC(16:1(9Z)/14:1(9Z)); PC(16:1(9Z)/15:0); PC(16:1(9Z)/16:0); PC(16:1(9Z)/16:1(9Z)); PC(16:1(9Z)/18:0); PC(16:1(9Z)/18:1(11Z)); PC(16:1(9Z)/18:1(9Z)); PC(16:1(9Z)/18:2(9Z,12Z)); PC(16:1(9Z)/18:3(6Z,9Z,12Z)); PC(16:1(9Z)/18:3(9Z,12Z,15Z)); PC(16:1(9Z)/18:4(6Z,9Z,12Z,15Z)); PC(16:1(9Z)/20:0); PC(16:1(9Z)/20:1(11Z)); PC(16:1(9Z)/20:2(11Z,14Z)); PC(16:1(9Z)/20:3(5Z,8Z,11Z)); PC(16:1(9Z)/20:3(8Z,11Z,14Z)); PC(16:1(9Z)/20:4(5Z,8Z,11Z,14Z)); PC(16:1(9Z)/20:4(8Z,11Z,14Z,17Z)); PC(16:1(9Z)/20:5(5Z,8Z,11Z,14Z,17Z)); PC(16:1(9Z)/22:0); PC(16:1(9Z)/22:1(13Z)); PC(16:1(9Z)/22:2(13Z,16Z)); PC(16:1(9Z)/22:4(7Z,10Z,13Z,16Z)); PC(16:1(9Z)/22:5(4Z,7Z,10Z,13Z,16Z)); PC(16:1(9Z)/22:6(4Z,7Z,10Z,13Z,16Z,19Z)); PC(16:1(9Z)/22:5(7Z,10Z,13Z,16Z,19Z)); PC(16:1(9Z)/24:0); PC(16:1(9Z)/24:1(15Z)); PC(16:1(9Z)/P-16:0); PC(16:1(9Z)/P-18:0); PC(16:1(9Z)/P-18:1(11Z)); PC(16:1(9Z)/P-18:1(9Z)); PC(18:0/14:0); PC(18:0/14:1(9Z)); PC(18:0/15:0); PC(18:0/16:0); PC(18:0/16:1(9Z)); PC(18:0/18:0); PC(18:0/18:1(11Z)); PC(18:0/18:1(9Z)); PC(18:0/18:2(9Z,12Z)); PC(18:0/18:3(6Z,9Z,12Z)); PC(18:0/18:3(9Z,12Z,15Z)); PC(18:0/18:4(6Z,9Z,12Z,15Z)); PC(18:0/20:0); PC(18:0/20:1(11Z)); PC(18:0/20:2(11Z,14Z)); PC(18:0/20:3(5Z,8Z,11Z)); PC(18:0/20:3(8Z,11Z,14Z)); PC(18:0/20:4(5Z,8Z,11Z,14Z)); PC(18:0/20:4(8Z,11Z,14Z,17Z)); PC(18:0/20:5(5Z,8Z,11Z,14Z,17Z)); PC(18:0/22:0); PC(18:0/22:1(13Z)); PC(18:0/22:2(13Z,16Z)); PC(18:0/22:4(7Z,10Z,13Z,16Z)); PC(18:0/22:5(4Z,7Z,10Z,13Z,16Z)); PC(18:0/22:5(7Z,10Z,13Z,16Z,19Z)); PC(18:0/22:6(4Z,7Z,10Z,13Z,16Z,19Z)); PC(18:0/24:0); PC(18:0/24:1(15Z)); PC(18:0/P-16:0); PC(18:0/P-18:0); PC(18:0/P-18:1(11Z)); PC(18:0/P-18:1(9Z)); PC(18:1(11Z)/14:0); PC(18:1(11Z)/14:1(9Z)); PC(18:1(11Z)/15:0); PC(18:1(11Z)/16:0); PC(18:1(11Z)/16:1(9Z)); PC(18:1(11Z)/18:0); PC(18:1(11Z)/18:1(11Z)); PC(18:1(11Z)/18:1(9Z)); PC(18:1(11Z)/18:2(9Z,12Z)); PC(18:1(11Z)/18:3(6Z,9Z,12Z)); PC(18:1(11Z)/18:3(9Z,12Z,15Z)); PC(18:1(11Z)/18:4(6Z,9Z,12Z,15Z)); PC(18:1(11Z)/20:0); PC(18:1(11Z)/20:1(11Z)); PC(18:1(11Z)/20:2(11Z,14Z)); PC(18:1(11Z)/20:3(5Z,8Z,11Z)); PC(18:1(11Z)/20:3(8Z,11Z,14Z)); PC(18:1(11Z)/20:4(5Z,8Z,11Z,14Z)); PC(18:1(11Z)/20:4(8Z,11Z,14Z,17Z)); PC(18:1(11Z)/20:5(5Z,8Z,11Z,14Z,17Z)); PC(18:1(11Z)/22:0); PC(18:1(11Z)/22:1(13Z)); PC(18:1(11Z)/22:2(13Z,16Z)); PC(18:1(11Z)/22:4(7Z,10Z,13Z,16Z)); PC(18:1(11Z)/22:5(4Z,7Z,10Z,13Z,16Z)); PC(18:1(11Z)/22:5(7Z,10Z,13Z,16Z,19Z)); PC(18:1(11Z)/22:6(4Z,7Z,10Z,13Z,16Z,19Z)); PC(18:1(11Z)/24:0); PC(18:1(11Z)/24:1(15Z)); PC(18:1(11Z)/P-16:0); PC(18:1(11Z)/P-18:0); PC(18:1(11Z)/P-18:1(11Z)); PC(18:1(11Z)/P-18:1(9Z)); PC(18:1(9Z)/14:0); PC(18:1(9Z)/14:1(9Z)); PC(18:1(9Z)/15:0); PC(18:1(9Z)/16:0); PC(18:1(9Z)/16:1(9Z)); PC(18:1(9Z)/18:0); PC(18:1(9Z)/18:1(11Z)); PC(18:1(9Z)/18:2(9Z,12Z)); PC(18:1(9Z)/18:3(6Z,9Z,12Z)); PC(18:1(9Z)/18:3(9Z,12Z,15Z)); PC(18:1(9Z)/18:4(6Z,9Z,12Z,15Z)); PC(18:1(9Z)/20:0); PC(18:1(9Z)/20:1(11Z)); PC(18:1(9Z)/20:2(11Z,14Z)); PC(18:1(9Z)/20:3(5Z,8Z,11Z)); PC(18:1(9Z)/20:3(8Z,11Z,14Z)); PC(18:1(9Z)/20:4(5Z,8Z,11Z,14Z)); PC(18:1(9Z)/20:4(8Z,11Z,14Z,17Z)); PC(18:1(9Z)/20:5(5Z,8Z,11Z,14Z,17Z)); PC(18:1(9Z)/22:0); PC(18:1(9Z)/22:1(13Z)); PC(18:1(9Z)/22:2(13Z,16Z)); PC(18:1(9Z)/22:4(7Z,10Z,13Z,16Z)); PC(18:1(9Z)/22:5(4Z,7Z,10Z,13Z,16Z)); PC(18:1(9Z)/22:5(7Z,10Z,13Z,16Z,19Z)); PC(18:1(9Z)/22:6(4Z,7Z,10Z,13Z,16Z,19Z)); PC(18:1(9Z)/24:0); PC(18:1(9Z)/24:1(15Z)); PC(18:1(9Z)/P-16:0); PC(18:1(9Z)/P-18:0); PC(18:1(9Z)/P-18:1(11Z)); PC(18:1(9Z)/P-18:1(9Z)); PC(18:2(9Z,12Z)/14:0); PC(18:2(9Z,12Z)/14:1(9Z)); PC(18:2(9Z,12Z)/15:0); PC(18:2(9Z,12Z)/16:0); PC(18:2(9Z,12Z)/16:1(9Z)); PC(18:2(9Z,12Z)/18:0); PC(18:2(9Z,12Z)/18:1(11Z)); PC(18:2(9Z,12Z)/18:1(9Z)); PC(18:2(9Z,12Z)/18:2(9Z,12Z)); PC(18:2(9Z,12Z)/20:3(5Z,8Z,11Z)); PC(18:2(9Z,12Z)/18:3(6Z,9Z,12Z)); PC(18:2(9Z,12Z)/18:3(9Z,12Z,15Z)); PC(18:2(9Z,12Z)/18:4(6Z,9Z,12Z,15Z)); PC(18:2(9Z,12Z)/20:0); PC(18:2(9Z,12Z)/20:1(11Z)); PC(18:2(9Z,12Z)/20:2(11Z,14Z)); PC(18:2(9Z,12Z)/20:3(8Z,11Z,14Z)); PC(18:2(9Z,12Z)/20:4(5Z,8Z,11Z,14Z)); PC(18:2(9Z,12Z)/20:4(8Z,11Z,14Z,17Z)); PC(18:2(9Z,12Z)/20:5(5Z,8Z,11Z,14Z,17Z)); PC(18:2(9Z,12Z)/22:0); PC(18:2(9Z,12Z)/22:1(13Z)); PC(18:2(9Z,12Z)/22:2(13Z,16Z)); PC(18:2(9Z,12Z)/22:4(7Z,10Z,13Z,16Z)); PC(18:2(9Z,12Z)/22:5(4Z,7Z,10Z,13Z,16Z)); PC(18:2(9Z,12Z)/22:5(7Z,10Z,13Z,16Z,19Z)); PC(18:2(9Z,12Z)/22:6(4Z,7Z,10Z,13Z,16Z,19Z)); PC(18:2(9Z,12Z)/24:0); PC(18:2(9Z,12Z)/24:1(15Z)); PC(18:2(9Z,12Z)/P-16:0); PC(18:2(9Z,12Z)/P-18:0); PC(18:2(9Z,12Z)/P-18:1(11Z)); PC(18:2(9Z,12Z)/P-18:1(9Z)); PC(18:3(6Z,9Z,12Z)/14:0); PC(18:3(6Z,9Z,12Z)/14:1(9Z)); PC(18:3(6Z,9Z,12Z)/15:0); PC(18:3(6Z,9Z,12Z)/16:0); PC(18:3(6Z,9Z,12Z)/16:1(9Z)); PC(18:3(6Z,9Z,12Z)/18:0); PC(18:3(6Z,9Z,12Z)/18:1(11Z)); PC(18:3(6Z,9Z,12Z)/18:1(9Z)); PC(18:3(6Z,9Z,12Z)/18:2(9Z,12Z)); PC(18:3(6Z,9Z,12Z)/18:3(6Z,9Z,12Z)); PC(18:3(6Z,9Z,12Z)/18:3(9Z,12Z,15Z)); PC(18:3(6Z,9Z,12Z)/18:4(6Z,9Z,12Z,15Z)); PC(18:3(6Z,9Z,12Z)/20:0); PC(18:3(6Z,9Z,12Z)/20:1(11Z)); PC(18:3(6Z,9Z,12Z)/20:2(11Z,14Z)); PC(18:3(6Z,9Z,12Z)/20:3(5Z,8Z,11Z)); PC(18:3(6Z,9Z,12Z)/20:3(8Z,11Z,14Z)); PC(18:3(6Z,9Z,12Z)/20:4(5Z,8Z,11Z,14Z)); PC(18:3(6Z,9Z,12Z)/20:4(8Z,11Z,14Z,17Z)); PC(18:3(6Z,9Z,12Z)/20:5(5Z,8Z,11Z,14Z,17Z)); PC(18:3(6Z,9Z,12Z)/22:0); PC(18:3(6Z,9Z,12Z)/22:1(13Z)); PC(18:3(6Z,9Z,12Z)/22:2(13Z,16Z)); PC(18:3(6Z,9Z,12Z)/22:4(7Z,10Z,13Z,16Z)); PC(18:3(6Z,9Z,12Z)/22:5(4Z,7Z,10Z,13Z,16Z)); PC(18:3(6Z,9Z,12Z)/22:5(7Z,10Z,13Z,16Z,19Z)); PC(18:3(6Z,9Z,12Z)/22:6(4Z,7Z,10Z,13Z,16Z,19Z)); PC(18:3(6Z,9Z,12Z)/24:0); PC(18:3(6Z,9Z,12Z)/24:1(15Z)); PC(18:3(6Z,9Z,12Z)/P-16:0); PC(18:3(6Z,9Z,12Z)/P-18:0); PC(18:3(6Z,9Z,12Z)/P-18:1(11Z)); PC(18:3(6Z,9Z,12Z)/P-18:1(9Z)); PC(18:3(9Z,12Z,15Z)/14:0); PC(18:3(9Z,12Z,15Z)/14:1(9Z)); PC(18:3(9Z,12Z,15Z)/15:0); PC(18:3(9Z,12Z,15Z)/16:0); PC(18:3(9Z,12Z,15Z)/16:1(9Z)); PC(18:3(9Z,12Z,15Z)/18:0); PC(18:3(9Z,12Z,15Z)/18:1(11Z)); PC(18:3(9Z,12Z,15Z)/18:1(9Z)); PC(18:3(9Z,12Z,15Z)/18:2(9Z,12Z)); PC(18:3(9Z,12Z,15Z)/18:3(6Z,9Z,12Z)); PC(18:3(9Z,12Z,15Z)/18:3(9Z,12Z,15Z)); PC(18:3(9Z,12Z,15Z)/18:4(6Z,9Z,12Z,15Z)); PC(18:3(9Z,12Z,15Z)/20:0); PC(18:3(9Z,12Z,15Z)/20:1(11Z)); PC(18:3(9Z,12Z,15Z)/20:2(11Z,14Z)); PC(18:3(9Z,12Z,15Z)/20:3(5Z,8Z,11Z)); PC(18:3(9Z,12Z,15Z)/20:3(8Z,11Z,14Z)); PC(18:3(9Z,12Z,15Z)/20:4(5Z,8Z,11Z,14Z)); PC(18:3(9Z,12Z,15Z)/20:4(8Z,11Z,14Z,17Z)); PC(18:3(9Z,12Z,15Z)/20:5(5Z,8Z,11Z,14Z,17Z)); PC(18:3(9Z,12Z,15Z)/22:0); PC(18:3(9Z,12Z,15Z)/22:1(13Z)); PC(18:3(9Z,12Z,15Z)/22:2(13Z,16Z)); PC(18:3(9Z,12Z,15Z)/22:4(7Z,10Z,13Z,16Z)); PC(18:3(9Z,12Z,15Z)/22:5(4Z,7Z,10Z,13Z,16Z)); PC(18:3(9Z,12Z,15Z)/22:5(7Z,10Z,13Z,16Z,19Z)); PC(18:3(9Z,12Z,15Z)/22:6(4Z,7Z,10Z,13Z,16Z,19Z)); PC(18:3(9Z,12Z,15Z)/24:0); PC(18:3(9Z,12Z,15Z)/24:1(15Z)); PC(18:3(9Z,12Z,15Z)/P-16:0); PC(18:3(9Z,12Z,15Z)/P-18:0); PC(18:3(9Z,12Z,15Z)/P-18:1(11Z)); PC(18:3(9Z,12Z,15Z)/P-18:1(9Z)); PC(18:4(6Z,9Z,12Z,15Z)/14:0); PC(18:4(6Z,9Z,12Z,15Z)/14:1(9Z)); PC(18:4(6Z,9Z,12Z,15Z)/15:0); PC(18:4(6Z,9Z,12Z,15Z)/16:0); PC(18:4(6Z,9Z,12Z,15Z)/16:1(9Z)); PC(18:4(6Z,9Z,12Z,15Z)/18:0); PC(18:4(6Z,9Z,12Z,15Z)/18:1(11Z)); PC(18:4(6Z,9Z,12Z,15Z)/18:1(9Z)); PC(18:4(6Z,9Z,12Z,15Z)/18:2(9Z,12Z)); PC(18:4(6Z,9Z,12Z,15Z)/18:3(6Z,9Z,12Z)); PC(18:4(6Z,9Z,12Z,15Z)/18:3(9Z,12Z,15Z)); PC(18:4(6Z,9Z,12Z,15Z)/18:4(6Z,9Z,12Z,15Z)); PC(18:4(6Z,9Z,12Z,15Z)/20:0); PC(18:4(6Z,9Z,12Z,15Z)/20:1(11Z)); PC(18:4(6Z,9Z,12Z,15Z)/20:2(11Z,14Z)); PC(18:4(6Z,9Z,12Z,15Z)/20:3(5Z,8Z,11Z)); PC(18:4(6Z,9Z,12Z,15Z)/20:3(8Z,11Z,14Z)); PC(18:4(6Z,9Z,12Z,15Z)/20:4(5Z,8Z,11Z,14Z)); PC(18:4(6Z,9Z,12Z,15Z)/20:4(8Z,11Z,14Z,17Z)); PC(18:4(6Z,9Z,12Z,15Z)/20:5(5Z,8Z,11Z,14Z,17Z)); PC(18:4(6Z,9Z,12Z,15Z)/22:0); PC(18:4(6Z,9Z,12Z,15Z)/22:1(13Z)); PC(18:4(6Z,9Z,12Z,15Z)/22:2(13Z,16Z)); PC(18:4(6Z,9Z,12Z,15Z)/22:4(7Z,10Z,13Z,16Z)); PC(18:4(6Z,9Z,12Z,15Z)/22:5(4Z,7Z,10Z,13Z,16Z)); PC(18:4(6Z,9Z,12Z,15Z)/22:5(7Z,10Z,13Z,16Z,19Z)); PC(18:4(6Z,9Z,12Z,15Z)/22:6(4Z,7Z,10Z,13Z,16Z,19Z)); PC(18:4(6Z,9Z,12Z,15Z)/24:0); PC(18:4(6Z,9Z,12Z,15Z)/24:1(15Z)); PC(18:4(6Z,9Z,12Z,15Z)/P-16:0); PC(18:4(6Z,9Z,12Z,15Z)/P-18:0); PC(18:4(6Z,9Z,12Z,15Z)/P-18:1(11Z)); PC(18:4(6Z,9Z,12Z,15Z)/P-18:1(9Z)); PC(20:0/14:0); PC(20:0/14:1(9Z)); PC(20:0/15:0); PC(20:0/16:0); PC(20:0/16:1(9Z)); PC(20:0/18:0); PC(20:0/18:1(11Z)); PC(20:0/18:1(9Z)); PC(20:0/18:2(9Z,12Z)); PC(20:0/18:3(6Z,9Z,12Z)); PC(20:0/18:3(9Z,12Z,15Z)); PC(20:0/18:4(6Z,9Z,12Z,15Z)); PC(20:0/20:0); PC(20:0/20:1(11Z)); PC(20:0/20:2(11Z,14Z)); PC(20:0/20:3(5Z,8Z,11Z)); PC(20:0/20:3(8Z,11Z,14Z)); PC(20:0/20:4(5Z,8Z,11Z,14Z)); PC(20:0/20:4(8Z,11Z,14Z,17Z)); PC(20:0/20:5(5Z,8Z,11Z,14Z,17Z)); PC(20:0/22:0); PC(20:0/22:1(13Z)); PC(20:0/22:2(13Z,16Z)); PC(20:0/22:4(7Z,10Z,13Z,16Z)); PC(20:0/22:5(4Z,7Z,10Z,13Z,16Z)); PC(20:0/22:5(7Z,10Z,13Z,16Z,19Z)); PC(20:0/22:6(4Z,7Z,10Z,13Z,16Z,19Z)); PC(20:0/24:0); PC(20:0/24:1(15Z)); PC(20:0/P-16:0); PC(20:0/P-18:0); PC(20:0/P-18:1(11Z)); PC(20:0/P-18:1(9Z)); PC(20:1(11Z)/14:0); PC(20:1(11Z)/14:1(9Z)); PC(20:1(11Z)/15:0); PC(20:1(11Z)/16:0); PC(20:1(11Z)/16:1(9Z)); PC(20:1(11Z)/18:0); PC(20:1(11Z)/18:1(11Z)); PC(20:1(11Z)/18:1(9Z)); PC(20:1(11Z)/18:2(9Z,12Z)); PC(20:1(11Z)/18:3(6Z,9Z,12Z)); PC(20:1(11Z)/18:3(9Z,12Z,15Z)); PC(20:1(11Z)/18:4(6Z,9Z,12Z,15Z)); PC(20:1(11Z)/20:0); PC(20:1(11Z)/20:1(11Z)); PC(20:1(11Z)/20:2(11Z,14Z)); PC(20:1(11Z)/20:3(5Z,8Z,11Z)); PC(20:1(11Z)/20:3(8Z,11Z,14Z)); PC(20:1(11Z)/20:4(5Z,8Z,11Z,14Z)); PC(20:1(11Z)/20:4(8Z,11Z,14Z,17Z)); PC(20:1(11Z)/20:5(5Z,8Z,11Z,14Z,17Z)); PC(20:1(11Z)/22:0); PC(20:1(11Z)/22:1(13Z)); PC(20:1(11Z)/22:2(13Z,16Z)); PC(20:1(11Z)/22:4(7Z,10Z,13Z,16Z)); PC(20:1(11Z)/22:5(4Z,7Z,10Z,13Z,16Z)); PC(20:1(11Z)/22:5(7Z,10Z,13Z,16Z,19Z)); PC(20:1(11Z)/22:6(4Z,7Z,10Z,13Z,16Z,19Z)); PC(20:1(11Z)/24:0); PC(20:1(11Z)/24:1(15Z)); PC(20:1(11Z)/P-16:0); PC(20:1(11Z)/P-18:0); PC(20:1(11Z)/P-18:1(11Z)); PC(20:1(11Z)/P-18:1(9Z)); PC(20:2(11Z,14Z)/14:0); PC(20:2(11Z,14Z)/14:1(9Z)); PC(20:2(11Z,14Z)/15:0); PC(20:2(11Z,14Z)/16:0); PC(20:2(11Z,14Z)/16:1(9Z)); PC(20:2(11Z,14Z)/18:0); PC(20:2(11Z,14Z)/18:1(11Z)); PC(20:2(11Z,14Z)/18:1(9Z)); PC(20:2(11Z,14Z)/18:2(9Z,12Z)); PC(20:2(11Z,14Z)/18:3(6Z,9Z,12Z)); PC(20:2(11Z,14Z)/18:3(9Z,12Z,15Z)); PC(20:2(11Z,14Z)/18:4(6Z,9Z,12Z,15Z)); PC(20:2(11Z,14Z)/20:0); PC(20:2(11Z,14Z)/20:1(11Z)); PC(20:2(11Z,14Z)/20:2(11Z,14Z)); PC(20:2(11Z,14Z)/20:3(5Z,8Z,11Z)); PC(20:2(11Z,14Z)/20:3(8Z,11Z,14Z)); PC(20:2(11Z,14Z)/20:4(5Z,8Z,11Z,14Z)); PC(20:2(11Z,14Z)/20:4(8Z,11Z,14Z,17Z)); PC(20:2(11Z,14Z)/20:5(5Z,8Z,11Z,14Z,17Z)); PC(20:2(11Z,14Z)/22:0); PC(20:2(11Z,14Z)/22:1(13Z)); PC(20:2(11Z,14Z)/22:2(13Z,16Z)); PC(20:2(11Z,14Z)/22:4(7Z,10Z,13Z,16Z)); PC(20:2(11Z,14Z)/22:5(4Z,7Z,10Z,13Z,16Z)); PC(20:2(11Z,14Z)/22:5(7Z,10Z,13Z,16Z,19Z)); PC(20:2(11Z,14Z)/22:6(4Z,7Z,10Z,13Z,16Z,19Z)); PC(20:2(11Z,14Z)/24:0); PC(20:2(11Z,14Z)/24:1(15Z)); PC(20:2(11Z,14Z)/P-16:0); PC(20:2(11Z,14Z)/P-18:0); PC(20:2(11Z,14Z)/P-18:1(11Z)); PC(20:2(11Z,14Z)/P-18:1(9Z)); PC(20:3(5Z,8Z,11Z)/14:0); PC(20:3(5Z,8Z,11Z)/14:1(9Z)); PC(20:3(5Z,8Z,11Z)/15:0); PC(20:3(5Z,8Z,11Z)/16:0); PC(20:3(5Z,8Z,11Z)/16:1(9Z)); PC(20:3(5Z,8Z,11Z)/18:0); PC(20:3(5Z,8Z,11Z)/18:1(11Z)); PC(20:3(5Z,8Z,11Z)/18:1(9Z)); PC(20:3(5Z,8Z,11Z)/18:2(9Z,12Z)); PC(20:3(5Z,8Z,11Z)/18:3(6Z,9Z,12Z)); PC(20:3(5Z,8Z,11Z)/18:3(9Z,12Z,15Z)); PC(20:3(5Z,8Z,11Z)/18:4(6Z,9Z,12Z,15Z)); PC(20:3(5Z,8Z,11Z)/20:0); PC(20:3(5Z,8Z,11Z)/20:1(11Z)); PC(20:3(5Z,8Z,11Z)/20:2(11Z,14Z)); PC(20:3(5Z,8Z,11Z)/20:3(5Z,8Z,11Z)); PC(20:3(5Z,8Z,11Z)/20:3(8Z,11Z,14Z)); PC(20:3(5Z,8Z,11Z)/20:4(5Z,8Z,11Z,14Z)); PC(20:3(5Z,8Z,11Z)/20:4(8Z,11Z,14Z,17Z)); PC(20:3(5Z,8Z,11Z)/20:5(5Z,8Z,11Z,14Z,17Z)); PC(20:3(5Z,8Z,11Z)/22:0); PC(20:3(5Z,8Z,11Z)/22:1(13Z)); PC(20:3(5Z,8Z,11Z)/22:2(13Z,16Z)); PC(20:3(5Z,8Z,11Z)/22:4(7Z,10Z,13Z,16Z)); PC(20:3(5Z,8Z,11Z)/22:5(4Z,7Z,10Z,13Z,16Z)); PC(20:3(5Z,8Z,11Z)/22:5(7Z,10Z,13Z,16Z,19Z)); PC(20:3(5Z,8Z,11Z)/22:6(4Z,7Z,10Z,13Z,16Z,19Z)); PC(20:3(5Z,8Z,11Z)/24:0); PC(20:3(5Z,8Z,11Z)/24:1(15Z)); PC(20:3(5Z,8Z,11Z)/P-16:0); PC(20:3(5Z,8Z,11Z)/P-18:0); PC(20:3(5Z,8Z,11Z)/P-18:1(11Z)); PC(20:3(5Z,8Z,11Z)/P-18:1(9Z)); PC(20:3(8Z,11Z,14Z)/14:0); PC(20:3(8Z,11Z,14Z)/14:1(9Z)); PC(20:3(8Z,11Z,14Z)/15:0); PC(20:3(8Z,11Z,14Z)/16:0); PC(20:3(8Z,11Z,14Z)/16:1(9Z)); PC(20:3(8Z,11Z,14Z)/18:0); PC(20:3(8Z,11Z,14Z)/18:1(11Z)); PC(20:3(8Z,11Z,14Z)/18:1(9Z)); PC(20:3(8Z,11Z,14Z)/18:2(9Z,12Z)); PC(20:3(8Z,11Z,14Z)/18:3(6Z,9Z,12Z)); PC(20:3(8Z,11Z,14Z)/18:3(9Z,12Z,15Z)); PC(20:3(8Z,11Z,14Z)/18:4(6Z,9Z,12Z,15Z)); PC(20:3(8Z,11Z,14Z)/20:0); PC(20:3(8Z,11Z,14Z)/20:2(11Z,14Z)); PC(20:3(8Z,11Z,14Z)/20:3(5Z,8Z,11Z)); PC(20:3(8Z,11Z,14Z)/20:3(8Z,11Z,14Z)); PC(20:3(8Z,11Z,14Z)/20:4(5Z,8Z,11Z,14Z)); PC(20:3(8Z,11Z,14Z)/20:4(8Z,11Z,14Z,17Z)); PC(20:3(8Z,11Z,14Z)/20:5(5Z,8Z,11Z,14Z,17Z)); PC(20:3(8Z,11Z,14Z)/22:0); PC(20:3(8Z,11Z,14Z)/22:1(13Z)); PC(20:3(8Z,11Z,14Z)/22:2(13Z,16Z)); PC(20:3(8Z,11Z,14Z)/22:4(7Z,10Z,13Z,16Z)); PC(20:3(8Z,11Z,14Z)/22:5(4Z,7Z,10Z,13Z,16Z))